Lysine degradation in an organism or community that the file does not name
Subsystem of model_iRV930 (hongzhonglu/AlphaGEM), a genome-scale metabolic model of an organism or community that the file does not name. It holds 9 reactions and 5 genes.

reaction | equation | compartment | EC | gene rule | PMID
R02315_C25__cyto: N6-(L-1,3-Dicarboxypropyl)-L-lysine+NADP++H2O<=>L-Glutamate+L-2-Aminoadipate6-semialdehyde+NADPH+H+ | NADP+ + H2O + N6-(L-1,3-Dicarboxypropyl)-L-lysine <=> L-2-Aminoadipate 6-semialdehyde + NADPH + H+ + L-Glutamate | CYTOPLASM | 1.5.1.10 | LYS9 [CAALFM_C306590WA] | -
R01939_C25__cyto: L-2-Aminoadipate+2-Oxoglutarate<=>2-Oxoadipate+L-Glutamate | L-2-Aminoadipate + 2-Oxoglutarate <=> 2-Oxoadipate + L-Glutamate | CYTOPLASM | 2.6.1.39 | ARO8 [CAALFM_C200340CA] | -
R03103_C25__cyto: L-2-Aminoadipate6-semialdehyde+NADP++H2O=>L-2-Aminoadipate+NADPH+H+ | L-2-Aminoadipate 6-semialdehyde + NADP+ + H2O => L-2-Aminoadipate + NADPH + H+ | CYTOPLASM | 1.2.1.31 | LYS2 [CAALFM_C102820WA] | -
R03102_C25__cyto: L-2-Aminoadipate6-semialdehyde+NAD++H2O=>L-2-Aminoadipate+NADH+H+ | L-2-Aminoadipate 6-semialdehyde + NAD+ + H2O => L-2-Aminoadipate + NADH + H+ | CYTOPLASM | 1.2.1.31 | LYS2 [CAALFM_C102820WA] | -
R00715_C25__cyto: N6-(L-1,3-Dicarboxypropyl)-L-lysine+NAD++H2O<=>L-Lysine+2-Oxoglutarate+NADH+H+ | NAD+ + H2O + N6-(L-1,3-Dicarboxypropyl)-L-lysine <=> 2-Oxoglutarate + NADH + H+ + L-Lysine | CYTOPLASM | 1.5.1.7 | LYS1 [CAALFM_C405320WA] | -
R00238_C25__cyto: 2Acetyl-CoA=>CoA+Acetoacetyl-CoA | 2 Acetyl-CoA => CoA + Acetoacetyl-CoA | CYTOPLASM | 2.3.1.9 | ERG10 [CAALFM_C204310WA] | -
R03875_C25__cyto: Proteinlysine+S-Adenosyl-L-methionine<=>ProteinN6-methyl-L-lysine+S-Adenosyl-L-homocysteine | Protein lysine + S-Adenosyl-L-methionine <=> Protein N6-methyl-L-lysine + S-Adenosyl-L-homocysteine | CYTOPLASM | 2.1.1.59, 2.1.1.60 | - | -
R04866_C25__cyto: S-Adenosyl-L-methionine+ProteinN6-methyl-L-lysine<=>S-Adenosyl-L-homocysteine+ProteinN6,N6-dimethyl-L-lysine | S-Adenosyl-L-methionine + Protein N6-methyl-L-lysine <=> Protein N6,N6-dimethyl-L-lysine + S-Adenosyl-L-homocysteine | CYTOPLASM | 2.1.1.59, 2.1.1.60 | - | -
R03283_C25__cyto: 4-Trimethylammoniobutanal+NAD++H2O<=>4-Trimethylammoniobutanoate+NADH+H+ | 4-Trimethylammoniobutanal + NAD+ + H2O <=> NADH + H+ + 4-Trimethylammoniobutanoate | CYTOPLASM | 1.2.1.47 | - | -

Genes: LYS9, LYS1, ERG10, LYS2, ARO8